One subsystem of Leptolyngbya_sp.O-77 (paromita98/RECONSTRUCTION-OF-GENOME-SCALE-METABOLIC-MODEL), a genome-scale metabolic model of an organism or community that the file does not name: 10 reactions and 9 genes.

1. alpha-D-Glucose 1-phosphate 1,6-phosphomutase, EC 5.4.2.2, 2.7.5.1
   Glucose-1-phosphate ⇌ D-glucose-6-phosphate  (cytosol)
   Genes: NZ_AP017367_1_5402901_5401276
   KEGG R08639; MetaNetX MNXR102548

2. D-Ribose 1,5-phosphomutase, EC 5.4.2.2, 2.7.5.1
   Ribose 1-phosphate ⇌ ribose-5-phosphate  (cytosol)
   Genes: NZ_AP017367_1_5402901_5401276
   MetaNetX MNXR106810

3. dTTP:alpha-D-glucose-1-phosphate thymidylyltransferase, EC 2.7.7.24
   Glucose-1-phosphate + TTP ⇌ PPi + dTDPglucose  (cytosol)
   Genes: NZ_AP017367_1_1483647_1484717 or NZ_AP017367_1_4778615_4779688
   KEGG R02328; MetaNetX MNXR99846

4. dTDPglucose 4,6-hydro-lyase, EC 4.2.1.46
   dTDPglucose → H2O + dTDP-4-oxo-6-deoxy-D-glucose  (cytosol)
   Genes: NZ_AP017367_1_1484869_1485894 or NZ_AP017367_1_4779820_4780836
   KEGG R06513; MetaNetX MNXR104761

5. dTDP-4-dehydro-6-deoxy-D-glucose 3,5-epimerase, EC 5.1.3.13
   dTDP-4-oxo-6-deoxy-D-glucose ⇌ dTDP-4-oxo-L-rhamnose  (cytosol)
   Genes: NZ_AP017367_1_1482147_1482686 or NZ_AP017367_1_4777112_4777651
   KEGG R06514; MetaNetX MNXR104759

6. dTDP-6-deoxy-L-mannose:NADP+ 4-oxidoreductase, EC 1.1.1.133
   NADP + dTDP-rhamnose ⇌ H+ + NADPH + dTDP-4-oxo-L-rhamnose  (cytosol)
   Genes: NZ_AP017367_1_1482689_1483579 or NZ_AP017367_1_4777654_4778595
   KEGG R02777; MetaNetX MNXR104760

7. alpha-D-Hexose 1-phosphate 1,6-phosphomutase, EC 5.4.2.2, 2.7.5.1
   alpha-D-Hexose 1-phosphate ⇌ alpha-D-Hexose 6-phosphate  (cytosol)
   Genes: NZ_AP017367_1_5402901_5401276
   KEGG R03319; MetaNetX MNXR108091

8. dTDP-6-deoxy-L-mannose:NADP+ 4-oxidoreductase, EC 1.1.1.133
   NADP + GDP-L-rhamnose ⇌ H+ + NADPH + GDP-4-oxo-L-rhamnose  (cytosol)
   Genes: NZ_AP017367_1_1482689_1483579 or NZ_AP017367_1_4777654_4778595

9. alpha-D-glucose 1,6-phosphomutase, EC 5.4.2.2, 2.7.5.1
   Glucose-1-phosphate ⇌ beta-D-Glucose 6-phosphate  (cytosol)
   Genes: NZ_AP017367_1_5402901_5401276

10. D-Ribose 1,5-phosphomutase, EC 5.4.2.2, 2.7.5.1
   Ribose 1-phosphate ⇌ alpha-D-Ribose 5-phosphate  (cytosol)
   Genes: NZ_AP017367_1_5402901_5401276

Subsystem: dTDP-L-rhamnose biosynthesis